119 (SBRG/bigg_models): Tyrosine, Tryptophan, and Phenylalanine Metabolism
Organism: an organism or community that the file does not name
23 reactions and 25 genes.

1. 3-deoxy-D-arabino-heptulosonate 7-phosphate synthetase, EC 2.5.1.54
   Phosphoenolpyruvate + D-Erythrose 4-phosphate + H2O => Phosphate + 2-Dehydro-3-deoxy-D-arabino-heptonate 7-phosphate  (cytosol)
   Genes: BWG_2360 or BWG_0606 or BWG_1518

2. 3-dehydroquinate synthase, EC 4.2.3.4
   2-Dehydro-3-deoxy-D-arabino-heptonate 7-phosphate => 3-Dehydroquinate + Phosphate  (cytosol)
   Genes: BWG_3080

3. 3-dehydroquinate dehydratase, irreversible, EC 4.2.1.10
   3-Dehydroquinate => 3-Dehydroshikimate + H2O  (cytosol)
   Genes: BWG_1507

4. Shikimate dehydrogenase, EC 1.1.1.25, 1.1.1.282
   3-Dehydroshikimate + H+ + NADPH <=> NADP+ + Shikimate  (cytosol)
   Genes: BWG_1506 or BWG_2972

5. Shikimate kinase, EC 2.7.1.71
   ATP + Shikimate => ADP + Shikimate 5-phosphate + H+  (cytosol)
   Genes: BWG_3081 or BWG_0272

6. 3-phosphoshikimate 1-carboxyvinyltransferase, EC 2.5.1.19
   Phosphoenolpyruvate + Shikimate 5-phosphate <=> Phosphate + 5-O-(1-Carboxyvinyl)-3-phosphoshikimate  (cytosol)
   Genes: BWG_0760

7. Chorismate synthase, EC 4.2.3.5
   5-O-(1-Carboxyvinyl)-3-phosphoshikimate => Phosphate + chorismate  (cytosol)
   Genes: BWG_2103

8. Anthranilate synthase, EC 4.1.3.27
   chorismate + L-Glutamine => L-Glutamate + Pyruvate + Anthranilate + H+  (cytosol)
   Genes: BWG_1092 and BWG_1093

9. Acetyl-CoA:anthranilate acetyltransferase
   Acetyl-CoA + Anthranilate => CoA + N-Acetylanthranilate  (cytosol)
   Genes: BWG_1286

10. Anthranilate phosphoribosyltransferase, EC 2.4.2.18
   Anthranilate + 5-Phospho-alpha-D-ribose 1-diphosphate => Diphosphate + N-(5-Phospho-D-ribosyl)anthranilate  (cytosol)
   Genes: BWG_1092

11. Phosphoribosylanthranilate isomerase (irreversible), EC 5.3.1.24
   N-(5-Phospho-D-ribosyl)anthranilate => 1-(2-Carboxyphenylamino)-1-deoxy-D-ribulose 5-phosphate  (cytosol)
   Genes: BWG_1091

12. Indole-3-glycerol-phosphate synthase, EC 4.1.1.48
   1-(2-Carboxyphenylamino)-1-deoxy-D-ribulose 5-phosphate + H+ => H2O + C'-(3-Indolyl)-glycerol 3-phosphate + CO2  (cytosol)
   Genes: BWG_1091

13. Tryptophan synthase (indoleglycerol phosphate), EC 4.2.1.20
   C'-(3-Indolyl)-glycerol 3-phosphate + L-Serine => H2O + L-Tryptophan + Glyceraldehyde 3-phosphate  (cytosol)
   Genes: BWG_1089 and BWG_1090 BWG_3745

14. Tryptophanase (L-tryptophan), EC 4.1.99.1
   H2O + L-Tryptophan <=> Ammonium + Pyruvate + Indole  (cytosol)
   Genes: BWG_3399

15. Tryptophan synthase (indole), EC 4.2.1.122, 4.2.1.20
   Indole + L-Serine => H2O + L-Tryptophan  (cytosol)
   Genes: BWG_1089 and BWG_1090 BWG_3745

16. Tryptophan synthase (indoleglycerol phosphate), EC 4.1.2.8, 4.2.1.20
   C'-(3-Indolyl)-glycerol 3-phosphate => Glyceraldehyde 3-phosphate + Indole  (cytosol)
   Genes: BWG_1089 and BWG_1090 BWG_3745

17. Phenylalanine transaminase, EC 2.6.1.1, 2.6.1.5, 2.6.1.57
   L-Phenylalanine + 2-Oxoglutarate <=> L-Glutamate + Phenylpyruvate  (cytosol)
   Genes: BWG_3767 or BWG_0780 or BWG_3455

18. Tyrosine transaminase, EC 2.6.1.1, 2.6.1.5, 2.6.1.57
   2-Oxoglutarate + L-Tyrosine <=> L-Glutamate + 3-(4-Hydroxyphenyl)pyruvate  (cytosol)
   Genes: BWG_3767 or BWG_0780

19. Chorismate mutase, EC 5.4.99.5
   chorismate => Prephenate  (cytosol)
   Genes: BWG_2358 or BWG_2359

20. Prephenate dehydrogenase, EC 1.3.1.12
   Prephenate + NAD+ => NADH + CO2 + 3-(4-Hydroxyphenyl)pyruvate  (cytosol)
   Genes: BWG_2359

21. Prephenate dehydratase, EC 4.2.1.51, 4.2.1.91
   Prephenate + H+ => Phenylpyruvate + H2O + CO2  (cytosol)
   Genes: BWG_2358

22. Quinate dehydrogenase, EC 1.1.1.24, 1.1.1.282
   NAD+ + Quinate <=> NADH + 2 H+ + 3-Dehydroquinate  (cytosol)
   Genes: BWG_1506

23. Phospho-L-tyrosine phosphatase (periplasmic)
   H2O + Phosphotyrosine => Phosphate + L-Tyrosine  (periplasm)
   Genes: BWG_3769